909952.3 (emmamglass/PATHGENN): Inositol phosphate metabolism
Organism: Cutibacterium acnes 266
9 reactions and 14 genes.
The model file names no subsystems; reactions are grouped by the subsystem or pathway that their identifiers have in BiGG, VMH, KEGG or MetaCyc, so a group may be only a fragment of its pathway.
Gene identifiers with a prefix, such as pak:HMPREF0675_3496, appear to be sequence matches in KEGG and can belong to other species.

1. 5-Deoxy-Glucuranate Isomerase, EC 5.3.1.-
   5-Deoxy glucuronic acid <=> DKH  (cytosol)
   Genes: pak:HMPREF0675_3496 or pac:PPA0458

2. 1D-myo-Inositol 1-phosphate phosphohydrolase, EC 3.1.3.25
   Inositol 1-phosphate + H2O => L-Inositol + Phosphate  (cytosol)
   Genes: rru:Rru_A1687

3. 1D-myo-Inositol 4-phosphate phosphohydrolase, EC 3.1.3.25
   Inositol 4-phosphate + H2O => Phosphate + L-Inositol  (cytosol)
   Genes: rru:Rru_A1687

4. D-Chiro-Inositol:Nad+ Oxidoreductase, EC 1.1.1.18, 1.1.1.369
   (+)-chiro-inositol + NAD <=> (2R,3R,4S,5S,6R)-2,3,4,5,6-pentahydroxycyclohexanone + NADH + H+  (cytosol)
   Genes: msm:MSMEG_4650 or pak:HMPREF0675_3511 or kol:Kole_0987 or ppc:HMPREF9154_0128

5. scyllo-inositol:NADP+ oxidoreductase, EC 1.1.1.-, 1.1.1.371
   scyllo-Inositol + NADP <=> NADPH + H+ + 2-Inosose  (cytosol)
   Genes: marb:CJ263_00335

6. 2,4,6/3,5-Pentahydroxycyclohexanone hydro-lyase, EC 4.2.1.44
   2-Inosose => DKDI + H2O  (cytosol)
   Genes: aalg:AREALGSMS7_04003 or phl:KKY_3862 or paw:PAZ_c04880

7. Scyllo-Inositol:Nad+ Oxidoreductase, EC 1.1.1.-, 1.1.1.370
   scyllo-Inositol + NAD <=> NADH + H+ + 2-Inosose  (cytosol)
   Genes: mhd:Marky_0949

8. 3D-(3,5/4)-Trihydroxycyclohexane-1,2-Dione Acylhydrolase (Decyclizing), EC 3.7.1.-, 3.7.1.22
   H+ + 5-Deoxy glucuronic acid => H2O + DKDI  (cytosol)
   Genes: paw:PAZ_c04760

9. ATP:5-dehydro-2-deoxy-D-gluconate 6-phosphotransferase, EC 2.7.1.92
   5-Dehydro-2-deoxy-D-gluconate + ATP <=> DKHP + ADP + H+  (cytosol)
   Genes: paw:PAZ_c04720

Genes: aalg:AREALGSMS7_04003, phl:KKY_3862, paw:PAZ_c04880, pak:HMPREF0675_3496, pac:PPA0458, rru:Rru_A1687, msm:MSMEG_4650, pak:HMPREF0675_3511, kol:Kole_0987, ppc:HMPREF9154_0128, marb:CJ263_00335, paw:PAZ_c04760, paw:PAZ_c04720, mhd:Marky_0949